One subsystem of iCTH741 (maranasgroup/iCTH669), a genome-scale metabolic model of an organism or community that the file does not name: 5 reactions and 5 genes.
The model file names no subsystems; reactions are grouped by the subsystem or pathway that their identifiers have in BiGG, VMH, KEGG or MetaCyc, so a group may be only a fragment of its pathway.

1. Nicotinate-mononucleotide adenylyltransferase, EC 6.3.5.1
   ATP_c + Deamido NAD c + L Glutamine c + H2O_c -> AMP_c + L Glutamate c + 2 H plus c + NAD_c + PPi_c  (cytosol)
   Genes: CLO1313_RS09620_CDS_1 [CLO1313_RS09620]

2. Purine nucleoside phosphorylase, EC 2.4.2.1
   Phosphate_c + N Ribosylnicotinamide c <-> H plus c + Nicotinamide_c + Ribose 1 phosphate c  (cytosol)
   Genes: CLO1313_RS05375_CDS_1 [CLO1313_RS05375] or CLO1313_RS11880_CDS_1 [CLO1313_RS11880]

3. Nucleotide phosphatase, EC 2.4.2.1
   Nicotinate D ribonucleoside c + Phosphate_c <-> H plus c + Niacin_c + Ribose 1 phosphate c  (cytosol)
   Genes: CLO1313_RS05375_CDS_1 [CLO1313_RS05375] or CLO1313_RS11880_CDS_1 [CLO1313_RS11880]

4. 5'-nucleotidase, EC 3.1.3.5
   H2O_c + Nicotinate ribonucleotide c -> Nicotinate D ribonucleoside c + Phosphate_c  (cytosol)
   Genes: CLO1313_RS15375_CDS_1 [CLO1313_RS15375]

5. Nicotinate D-ribonucleotide synthase (ATP), EC 2.7.1.173
   ATP_c + Nicotinate D ribonucleoside c -> ADP_c + H plus c + Nicotinate ribonucleotide c  (cytosol)
   Genes: CLO1313_RS08400_CDS_1 [CLO1313_RS08400]

Subsystem: NAD Metabolism